Pyrimidine metabolism in Eubacterium ramulus ATCC 29099
Subsystem of Eubacterium_ramulus_ATCC_29099_SEED_model (Waschina/gapseqEval), a genome-scale metabolic model of Eubacterium ramulus ATCC 29099. It holds 31 reactions and 35 genes.
The model file names no subsystems; reactions are grouped by the subsystem or pathway that their identifiers have in BiGG, VMH, KEGG or MetaCyc, so a group may be only a fragment of its pathway.

- ATP + CMP + H+ <=> ADP + CDP in the cytosol_0. ATP:CMP phosphotransferase (EC 2.7.4.14, 2.7.4.25), encoded by fig|1256908.6.peg.2664 or fig|1256908.6.peg.2114 or fig|1256908.6.peg.2866 or fig|1256908.6.peg.589.
- ATP + H+ + dCMP <=> ADP + dCDP in the cytosol_0. ATP dCMP phosphotransferase (EC 2.7.4.14, 2.7.4.25), encoded by fig|1256908.6.peg.589 or fig|1256908.6.peg.2866 or fig|1256908.6.peg.2114 or fig|1256908.6.peg.2664.
- H2O + H+ + dCMP => NH3 + dUMP in the cytosol_0. dCMP aminohydrolase (EC 3.5.4.12), encoded by fig|1256908.6.peg.3149.
- 2 H2O + dCTP <=> PPi + NH3 + H+ + dUMP in the cytosol_0. dCTP aminohydrolase (dUMP-forming) (EC 3.5.4.30), encoded by fig|1256908.6.peg.175.
- ATP + H+ + dUMP <=> ADP + dUDP in the cytosol_0. ATP dUMP phosphotransferase (EC 2.7.4.4, 2.7.4.9), encoded by fig|1256908.6.peg.1770 or fig|1256908.6.peg.1308.
- 5-10-Methylenetetrahydrofolate + dUMP => dTMP + Dihydrofolate in the cytosol_0. 5,10-Methylenetetrahydrofolate:dUMP C-methyltransferase (EC 2.1.1.45), encoded by fig|1256908.6.peg.136.
- ATP + H+ + dTMP => dTDP + ADP in the cytosol_0. ATP:dTMP phosphotransferase (EC 2.7.4.12, 2.7.4.13, 2.7.4.9), encoded by unknown gene.
- PRPP + Orotate => PPi + H+ + Orotidylic acid in the cytosol_0. Orotidine 5 phosphate diphosphate phospho alpha D ribosyl transferase (EC 2.4.2.10), encoded by fig|1256908.6.peg.2931 or fig|1256908.6.peg.821.
- H+ + Orotidylic acid => CO2 + UMP in the cytosol_0. orotidine 5 phosphate carboxy lyase UMP forming (EC 4.1.1.23), encoded by fig|1256908.6.peg.746.
- ATP + H+ + UMP <=> ADP + UDP in the cytosol_0. ATP UMP phosphotransferase (EC 2.7.4.14, 2.7.4.22, 2.7.4.4), encoded by fig|1256908.6.peg.1770 or fig|1256908.6.peg.1976 or fig|1256908.6.peg.1308.
- H2O + S-Dihydroorotate <=> H+ + N-Carbamoyl-L-aspartate in the cytosol_0. (S)-Dihydroorotate amidohydrolase (EC 3.5.2.3), encoded by fig|1256908.6.peg.745.
- NAD + Hydrouracil <=> NADH + H+ + Uracil in the cytosol_0. 5,6-Dihydrouracil:NAD+ oxidoreductase (EC 1.3.1.1), encoded by fig|1256908.6.peg.1822.
- Uracil + PRPP => PPi + H+ + UMP in the cytosol_0. UMP diphosphate phospho alpha D ribosyltransferase (EC 2.4.2.9), encoded by fig|1256908.6.peg.3258 and unknown gene.
- Phosphate + Uridine <=> Uracil + Ribose 1-phosphate in the cytosol_0. Uridine phosphate alpha D ribosyltransferase (EC 2.4.2.2, 2.4.2.3), encoded by fig|1256908.6.peg.3124.
- Phosphate + Deoxyuridine <=> Uracil + deoxyribose-1-phosphate in the cytosol_0. deoxyuridine:orthophosphate 2-deoxy-D-ribosyltransferase (EC 2.4.2.1, 2.4.2.23, 2.4.2.3), encoded by fig|1256908.6.peg.18 or fig|1256908.6.peg.461.
- H2O + UppppU => UTP + H+ + UMP in the cytosol_0. P1 P4 bis5 uridyl tetraphosphate uridylohydrolase (EC 3.6.1.17), encoded by fig|1256908.6.peg.1254.
- H2O + ATP + L-Glutamine + UTP => ADP + Phosphate + L-Glutamate + CTP + 2 H+ in the cytosol_0. UTP L glutamine amido ligase ADP forming (EC 6.3.4.2), encoded by fig|1256908.6.peg.44 or fig|1256908.6.peg.1285.
- CTP + trdrd => H2O + dCTP + trdox in the cytosol_0. 2 Deoxyuridine 5 triphosphate oxydized thioredoxin 2 oxidoreductase (EC 1.17.4.2), encoded by fig|1256908.6.peg.2715.
- NADPH + H+ + trdox <=> NADP + trdrd in the cytosol_0. NADPH oxidized thioredoxin oxidoreductase (EC 1.6.4.5, 1.8.1.9), encoded by fig|1256908.6.peg.801 or fig|1256908.6.peg.56.
- UTP + trdrd => H2O + dUTP + trdox in the cytosol_0. 2 Deoxyuridine 5 triphosphate oxydized thioredoxin 2 oxidoreductase (EC 1.17.4.2), encoded by fig|1256908.6.peg.2715.
- H2O + dUTP => PPi + 2 H+ + dUMP in the cytosol_0. dUTP nucleotidohydrolase (EC 3.6.1.19, 3.6.1.23), encoded by (fig|1256908.6.peg.2410 or fig|1256908.6.peg.902) or (fig|1256908.6.peg.1779 or fig|1256908.6.peg.429).
- ATP + NH3 + UTP <=> ADP + Phosphate + CTP + 2 H+ in the cytosol_0. UTP:ammonia ligase(ADP-forming) (EC 6.3.4.2), encoded by fig|1256908.6.peg.44 or fig|1256908.6.peg.1285.
- H2O + 2 ATP + L-Glutamine + H2CO3 => 2 ADP + Phosphate + L-Glutamate + 2 H+ + Carbamoylphosphate in the cytosol_0. hydrogen carbonate L glutamine amido ligase ADP forming carbamate phosphorylating (EC 6.3.5.5), encoded by fig|1256908.6.peg.3475 and fig|1256908.6.peg.3476.
- L-Aspartate + Carbamoylphosphate => Phosphate + H+ + N-Carbamoyl-L-aspartate in the cytosol_0. Carbamoyl-phosphate:L-aspartate carbamoyltransferase (EC 2.1.3.2), encoded by fig|1256908.6.peg.2127 or fig|1256908.6.peg.2128.
- H2O + H+ + Deoxycytidine => NH3 + Deoxyuridine in the cytosol_0. Deoxycytidine aminohydrolase (EC 3.5.4.14, 3.5.4.5), encoded by fig|1256908.6.peg.175 or fig|1256908.6.peg.1776.
- H2O + Hydrouracil => H+ + 3-Ureidopropanoate in the cytosol_0. 5,6-Dihydrouracil amidohydrolase (EC 3.5.2.2), encoded by fig|1256908.6.peg.2323.
- NAD + Dihydrothymine <=> NADH + H+ + Thymine in the cytosol_0. 5,6-Dihydrothymine:NAD+ oxidoreductase (EC 1.3.1.1), encoded by fig|1256908.6.peg.1822.
- H2O + Dihydrothymine => H+ + 3-Ureidoisobutyrate in the cytosol_0. 5,6-Dihydrothymine amidohydrolase (EC 3.5.2.2), encoded by fig|1256908.6.peg.2323.
- H+ + UDP + CMP => UTP + Cytidine in the cytosol_0. UTP:cytidine 5'-phosphotransferase (EC 2.7.1.48), encoded by unknown gene.
- ITP + Cytidine <=> CMP + H+ + IDP in the cytosol_0. ITP:cytidine 5'-phosphotransferase (EC 2.7.1.48), encoded by fig|1256908.6.peg.2114 or fig|1256908.6.peg.2664 or fig|1256908.6.peg.2866 or fig|1256908.6.peg.589.
- H2O + H+ + Cytidine => NH3 + Uridine in the cytosol_0. Cytidine aminohydrolase (EC 3.5.4.5), encoded by fig|1256908.6.peg.175 or fig|1256908.6.peg.1776.

Genes: fig|1256908.6.peg.2664, fig|1256908.6.peg.2114, fig|1256908.6.peg.2866, fig|1256908.6.peg.589, fig|1256908.6.peg.2715, fig|1256908.6.peg.746, fig|1256908.6.peg.3149, fig|1256908.6.peg.2931, fig|1256908.6.peg.821, fig|1256908.6.peg.745, fig|1256908.6.peg.1822, fig|1256908.6.peg.3258, fig|1256908.6.peg.44, fig|1256908.6.peg.1285, fig|1256908.6.peg.2127, fig|1256908.6.peg.2128, fig|1256908.6.peg.1254, fig|1256908.6.peg.3475, fig|1256908.6.peg.3476, fig|1256908.6.peg.175, fig|1256908.6.peg.3124, fig|1256908.6.peg.1770, fig|1256908.6.peg.1308, fig|1256908.6.peg.1776, fig|1256908.6.peg.2323, fig|1256908.6.peg.1976, fig|1256908.6.peg.18, fig|1256908.6.peg.461, fig|1256908.6.peg.2410, fig|1256908.6.peg.902, fig|1256908.6.peg.1779, fig|1256908.6.peg.429, fig|1256908.6.peg.801, fig|1256908.6.peg.56, fig|1256908.6.peg.136